Biosynthesis of ansamycins in Cellvibrio japonicus (strain Ueda107)
Subsystem of Path2Models BMID000000140293, a genome-scale metabolic model of Cellvibrio japonicus (strain Ueda107). It holds 1 reaction and 1 gene.
The model assigns no subsystems; reactions are grouped by the KEGG pathway of their KEGG reaction, so a group may be only a fragment of its pathway. Arrows are two-way because the pipeline did not curate directions.

1. sedoheptulose-7-phosphate:D-glyceraldehyde-3-phosphate glycolaldehydetransferase, EC 2.2.1.-, 2.2.1.1
   sedoheptulose 7-phosphate(2-) + 1-deoxy-1-imino-D-erythrose 4-phosphate ⇌ 3-amino-3-deoxy-D-fructose 6-phosphate + D-ribose 5-phosphate  (intracellular)
   Genes: CJA_0210